Glycerophospholipid metabolism in Mycobacterium canettii CIPT 140070017
Subsystem of Path2Models BMID000000142339, a genome-scale metabolic model of Mycobacterium canettii CIPT 140070017. It holds 16 reactions and 20 genes.
The model assigns no subsystems; reactions are grouped by the KEGG pathway of their KEGG reaction, so a group may be only a fragment of its pathway. Arrows are two-way because the pipeline did not curate directions.

- H(+) + CMP + 3-sn-phosphatidyl-L-serine ⇌ a CDP-diacylglycerol + L-serine in the intracellular. CDP-diacylglycerol:L-serine 3-phosphatidyltransferase (EC 2.7.8.8), encoded by BN45_10479.
- H(+) + diphosphate(3-) + a CDP-diacylglycerol ⇌ H(+) + a 1,2-diacylglycerol-3-phosphate + CTP(3-) in the intracellular. CTP:phosphatidate cytidyltransferase (EC 2.7.7.41), encoded by BN45_51285.
- a 1,2-diacylglycerol-3-phosphate + CoA ⇌ 1-acyl-sn-glycerol 3-phosphate + acyl-CoA in the intracellular. acyl-CoA:1-acyl-sn-glycerol-3-phosphate 2-O-acyltransferase (EC 2.3.1.51), encoded by BN45_50507.
- CoA + 1-acyl-sn-glycerol 3-phosphate ⇌ acyl-CoA + sn-glycerol 3-phosphate(2-) in the intracellular. acyl-CoA:sn-glycerol-3-phosphate 1-O-acyltransferase (EC 2.3.1.15), encoded by BN45_40026 or BN45_50865.
- H2O + sn-glycerol 3-phosphate(2-) ⇌ H(+) + 1,2-diacyl-sn-glycerol + sn-glycerol 3-phosphate(2-) in the intracellular. Phosphatidylglycerol cholinephosphohydrolase (EC 3.1.4.3), encoded by BN45_50007 or BN45_50712 or BN45_50713 or BN45_50714.
- H(+) + choline phosphate + 1,2-diacyl-sn-glycerol ⇌ a 1,2-diacyl-sn-glycero-3-phosphocholine + H2O in the intracellular. Phosphatidylcholine cholinephosphohydrolase (EC 3.1.4.3), encoded by BN45_50007 or BN45_50712 or BN45_50713 or BN45_50714.
- H2O + sn-glycero-3-phosphoethanolamine zwitterion ⇌ phosphoethanolamine + 1,2-diacyl-sn-glycerol in the intracellular. Phosphatidylethanolamine ethanolaminephosphohydrolase (EC 3.1.4.3), encoded by BN45_50007 or BN45_50712 or BN45_50713 or BN45_50714.
- H2O + sn-glycero-3-phosphoethanolamine zwitterion ⇌ H(+) + ethanolamine + sn-glycerol 3-phosphate(2-) in the intracellular. sn-Glycero-3-phosphoethanolamine glycerophosphohydrolase (EC 3.1.4.2, 3.1.4.46), encoded by BN45_10348 or BN45_110206.
- ethanolamine + 3-sn-phosphatidyl-L-serine ⇌ sn-glycero-3-phosphoethanolamine zwitterion + L-serine in the intracellular. L-1-phosphatidylethanolamine:L-serine phosphatidyltransferase (EC 2.7.8.29), encoded by BN45_10480.
- H(+) + 3-sn-phosphatidyl-L-serine ⇌ CO(2) + sn-glycero-3-phosphoethanolamine zwitterion in the intracellular. Phsophatidyl-L-serine carboxy-lyase (EC 4.1.1.65), encoded by BN45_10480.
- H(+) + NADH(2-) + glycerone phosphate ⇌ sn-glycerol 3-phosphate(2-) + NAD(+) in the intracellular. sn-Glycerol-3-phosphate:NAD+ 2-oxidoreductase (EC 1.1.1.261, 1.1.1.8, 1.1.1.94), encoded by BN45_10631 or BN45_51396.
- H(+) + NADPH + glycerone phosphate ⇌ NADP(+) + sn-glycerol 3-phosphate(2-) in the intracellular. sn-Glycerol-3-phosphate:NADP+ 2-oxidoreductase (EC 1.1.1.261, 1.1.1.94), encoded by BN45_10631 or BN45_51396.
- H(+) + sn-glycerol 3-phosphate(2-) + FAD ⇌ H(+) + FADH2 + glycerone phosphate in the intracellular. sn-Glycerol-3-phosphate:(acceptor) 2-oxidoreductase (EC 1.1.5.3, 1.1.99.5), encoded by BN45_50580 or BN45_60340.
- H2O + L-alpha-glycerophosphocholine ⇌ H(+) + sn-glycerol 3-phosphate(2-) + choline in the intracellular. sn-Glycero-3-phosphocholine glycerophosphohydrolase (EC 3.1.4.2, 3.1.4.46), encoded by BN45_10348 or BN45_110206.
- H(+) + CMP + 3-(3-sn-phosphatidyl)-sn-glycerol 1-phosphate ⇌ a CDP-diacylglycerol + sn-glycerol 3-phosphate(2-) in the intracellular. CDP-diacylglycerol:sn-glycerol-3-phosphate 3-phosphatidyltransferase (EC 2.7.8.5), encoded by BN45_50085 or BN45_51005 or BN45_51130.
- H2O + a CDP-diacylglycerol ⇌ 2 H(+) + a 1,2-diacylglycerol-3-phosphate + CMP in the intracellular. CDP-diacylglycerol phosphatidylhydrolase (EC 3.6.1.26), encoded by BN45_50622.

Genes: BN45_10479, BN45_50507, BN45_40026, BN45_50865, BN45_50007, BN45_50712, BN45_50713, BN45_50714, BN45_10348, BN45_110206, BN45_10631, BN45_51396, BN45_50580, BN45_60340, BN45_51285, BN45_10480, BN45_50622, BN45_50085, BN45_51005, BN45_51130